Ascorbate and aldarate metabolism in Blautia sp. CAG:237
Subsystem of 1262755.0 (lanl/friendlyNets), a genome-scale metabolic model of Blautia sp. CAG:237. It holds 3 reactions and 2 genes.
The model file names no subsystems; reactions are grouped by the subsystem or pathway that their identifiers have in BiGG, VMH, KEGG or MetaCyc, so a group may be only a fragment of its pathway.

1. galactarate hydro-lyase (5-dehydro-4-deoxy-D-glucarate-forming), EC 4.2.1.42
   D-Mucic acid => 5-Dehydro-4-deoxy-D-glucarate + H2O  (cytosol)
   Genes: CDB77842.1

2. D-glucarate hydro-lyase, EC 4.2.1.40
   D-Glucarate => 2-Dehydro-3-deoxy-D-glucarate + H2O  (cytosol)
   Genes: CDB77843.1

3. D-Glucarate hydro-lyase, EC 4.2.1.40
   D-Glucarate => H2O + 5-Dehydro-4-deoxy-D-glucarate  (cytosol)
   Genes: CDB77843.1